One subsystem of Result_N_pharaonis_iOG654 (ankueken/SCC), a genome-scale metabolic model of an organism or community that the file does not name: 20 reactions.
The model file names no subsystems; reactions are grouped by the subsystem or pathway that their identifiers have in BiGG, VMH, KEGG or MetaCyc, so a group may be only a fragment of its pathway.

1. Acetyl-CoA:acetyl-CoA C-acetyltransferase
   Butanoyl-CoA + Acetyl-CoA ⇌ CoA + 3-Oxohexanoyl-CoA

2. (S)-Hydroxyhexanoyl-CoA:NAD+ oxidoreductase
   NAD+ + (S)-Hydroxyhexanoyl-CoA ⇌ NADH + 3-Oxohexanoyl-CoA + H+

3. Lauroyl-CoA:acetyl-CoA C-acyltransferase
   Lauroyl-CoA + Acetyl-CoA ⇌ CoA + 3-Oxotetradecanoyl-CoA

4. (S)-3-Hydroxytetradecanoyl-CoA:NAD+ oxidoreductase
   NAD+ + (S)-3-Hydroxytetradecanoyl-CoA ⇌ NADH + 3-Oxotetradecanoyl-CoA + H+

5. Myristoyl-CoA:acetylCoA C-myristoyltransferase
   Tetradecanoyl-CoA + Acetyl-CoA ⇌ CoA + 3-Oxopalmitoyl-CoA

6. (S)-3-Hydroxyhexadecanoyl-CoA:NAD+ oxidoreductase
   NAD+ + (S)-3-Hydroxyhexadecanoyl-CoA ⇌ NADH + 3-Oxopalmitoyl-CoA + H+

7. (3S)-3-Hydroxyacyl-CoA:NAD+ oxidoreductase
   (3S)-3-Hydroxyacyl-CoA + NAD+ ⇌ NADH + H+ + 3-Oxoacyl-CoA

8. (3S)-3-Hydroxyacyl-CoA hydro-lyase
   (3S)-3-Hydroxyacyl-CoA ⇌ trans-2,3-Dehydroacyl-CoA + H2O

9. Octanoyl-CoA:acetyl-CoA C-acyltransferase
   Octanoyl-CoA + Acetyl-CoA ⇌ CoA + 3-Oxodecanoyl-CoA

10. (S)-Hydroxydecanoyl-CoA:NAD+ oxidoreductase
   NAD+ + (S)-Hydroxydecanoyl-CoA ⇌ NADH + 3-Oxodecanoyl-CoA + H+

11. (S)-3-Hydroxydodecanoyl-CoA hydro-lyase
   (S)-3-Hydroxydodecanoyl-CoA ⇌ H2O + 2-trans-Dodecenoyl-CoA

12. (S)-3-Hydroxytetradecanoyl-CoA hydro-lyase
   (S)-3-Hydroxytetradecanoyl-CoA ⇌ H2O + trans-Tetradec-2-enoyl-CoA

13. Decanoyl-CoA:acetyl-CoA C-acyltransferase
   Decanoyl-CoA + Acetyl-CoA ⇌ CoA + 3-Oxododecanoyl-CoA

14. (S)-3-Hydroxydodecanoyl-CoA:NAD+ oxidoreductase
   NAD+ + (S)-3-Hydroxydodecanoyl-CoA ⇌ NADH + 3-Oxododecanoyl-CoA + H+

15. (S)-3-Hydroxyhexadecanoyl-CoA hydro-lyase
   (S)-3-Hydroxyhexadecanoyl-CoA ⇌ H2O + trans-Hexadec-2-enoyl-CoA

16. (S)-Hydroxyhexanoyl-CoA hydro-lyase
   (S)-Hydroxyhexanoyl-CoA ⇌ H2O + trans-Hex-2-enoyl-CoA

17. Hexanoyl-CoA:acetyl-CoA C-acyltransferase
   Hexanoyl-CoA + Acetyl-CoA ⇌ CoA + 3-Oxooctanoyl-CoA

18. (S)-Hydroxyoctanoyl-CoA:NAD+ oxidoreductase
   NAD+ + (S)-Hydroxyoctanoyl-CoA ⇌ NADH + 3-Oxooctanoyl-CoA + H+

19. (S)-Hydroxyoctanoyl-CoA hydro-lyase
   (S)-Hydroxyoctanoyl-CoA ⇌ H2O + trans-Oct-2-enoyl-CoA

20. (S)-Hydroxydecanoyl-CoA hydro-lyase
   (S)-Hydroxydecanoyl-CoA ⇌ H2O + trans-Dec-2-enoyl-CoA

Subsystem: Fatty acid elongation